2702.523 (emmamglass/bacterialvaginosis_interactions): Terpenoid backbone biosynthesis
Organism: Gardnerella vaginalis
9 reactions and 7 genes.
The model file names no subsystems; reactions are grouped by the subsystem or pathway that their identifiers have in BiGG, VMH, KEGG or MetaCyc, so a group may be only a fragment of its pathway.
The model names genes by KEGG entries, such as tfr:BR63_04245. These are probably homologs, not this organism's own genes.

- 1-Hydroxy-2-methyl-2-butenyl 4-diphosphate + NADH + H+ => H2O + NAD + DMAPP in the cytosol. (E)-4-hydroxy-3-methylbut-2-en-1-yl diphosphate reductase (EC 1.17.1.2), encoded by tfr:BR63_04245.
- DMAPP + Isopentenyldiphosphate => PPi + H+ + Geranyldiphosphate in the cytosol. (2E,6E)-farnesyl diphosphate synthetase (EC 2.5.1.1), encoded by gvg:HMPREF0421_20604.
- Isopentenyldiphosphate + Geranyldiphosphate => Farnesyldiphosphate + PPi + H+ in the cytosol. (2E,6E)-farnesyl diphosphate synthase (EC 2.5.1.10), encoded by gvg:HMPREF0421_20604.
- Isopentenyldiphosphate + Farnesyldiphosphate => Geranylgeranyl diphosphate + PPi + H+ in the cytosol. Trans,Trans-Farnesyl-Diphosphate:Isopentenyl-Diphosphate Farnesyltranstransferase (EC 2.5.1.29), encoded by gvg:HMPREF0421_20604.
- Isopentenyldiphosphate <=> DMAPP in the cytosol. Isopentenylpyrophosphate Isomerase (EC 5.3.3.2), encoded by piv:NCTC13079_01562 or gvg:HMPREF0421_21151.
- NADPH + H+ + 1-Hydroxy-2-methyl-2-butenyl 4-diphosphate => H2O + NADP + Isopentenyldiphosphate in the cytosol. (E)-4-hydroxy-3-methylbut-2-en-1-yl diphosphate reductase (EC 1.17.1.2), encoded by tfr:BR63_04245.
- trans,trans,cis-Geranylgeranyl diphosphate + 7 Isopentenyldiphosphate => Bactoprenyl diphosphate + 7 PPi + 7 H+ in the cytosol. Di-Trans,Poly-Cis-Decaprenyl-Diphosphate:Isopentenyl-Diphosphate (EC 2.5.1.31), encoded by gvg:HMPREF0421_20508.
- 5-diphosphomevalonate + ATP => Isopentenyldiphosphate + ADP + Phosphate + CO2 in the cytosol. Atp:(R)-5-Diphosphomevalonate Carboxy-Lyase (Adding Atp; Isopentenyl-Diphosphate-Forming) (EC 4.1.1.33), encoded by gvg:HMPREF0421_21152.
- Mevalonic acid + 2 NAD + CoA <=> 2 NADH + 2 H+ + HMG-CoA in the cytosol. Hydroxymethylglutaryl-Coa Reductase (EC 1.1.1.88), encoded by gvh:HMPREF9231_0431.

Genes: gvg:HMPREF0421_20604, piv:NCTC13079_01562, gvg:HMPREF0421_21151, tfr:BR63_04245, gvg:HMPREF0421_20508, gvg:HMPREF0421_21152, gvh:HMPREF9231_0431